# Cardiolipin Biosynthesis CL(18:2(9Z,12Z)/16:1(9Z)/18:1(9Z)/16:0) (SMP0217074)

Organism: Homo sapiens
Category: Metabolic

## Description
Cardiolipin (CL) is an important component of the inner mitochondrial membrane where it constitutes about 20% of the total lipid composition. It is essential for the optimal function of numerous enzymes that are involved in mitochondrial energy metabolism (Wikipedia). Cardiolipin biosynthesis occurs mainly in the mitochondria, but there also exists an alternative synthesis route for CDP-diacylglycerol that takes place in the endoplasmic reticulum. This second route may supplement this pathway. All membrane-localized enzymes are coloured dark green in the image. First, dihydroxyacetone phosphate (or glycerone phosphate) from glycolysis is used by the cytosolic enzyme glycerol-3-phosphate dehydrogenase [NAD(+)] to synthesize sn-glycerol 3-phosphate. Second, the mitochondrial outer membrane enzyme glycerol-3-phosphate acyltransferase esterifies an acyl-group to the sn-1 position of sn-glycerol 3-phosphate to form 1-acyl-sn-glycerol 3-phosphate (lysophosphatidic acid or LPA). Third, the enzyme 1-acyl-sn-glycerol-3-phosphate acyltransferase converts LPA into phosphatidic acid (PA or 1,2-diacyl-sn-glycerol 3-phosphate) by esterifying an acyl-group to the sn-2 position of the glycerol backbone. PA is then transferred to the inner mitochondrial membrane to continue cardiolipin synthesis. Fourth, magnesium-dependent phosphatidate cytidylyltransferase catalyzes the conversion of PA into CDP-diacylglycerol. Fifth, CDP-diacylglycerol--glycerol-3-phosphate 3-phosphatidyltransferase synthesizes phosphatidylglycerophosphate (PGP). Sixth, phosphatidylglycerophosphatase and protein-tyrosine phosphatase dephosphorylates PGP to form phosphatidylglycerol (PG). Last, cardiolipin synthase catalyzes the synthesis of cardiolipin by transferring a phosphatidyl group from a second CDP-diacylglycerol to PG. It requires a divalent metal cation cofactor.

## References
PMID 16678169, PMID 21173190, PMID 22409430, PMID 18238778, PMID 16460752, PMID 24549054, PMID 7772607, PMID 14702039, PMID 17974005